AGORA 1.03 Pseudomonas alcaliphila 34: Fructose and mannose metabolism
Organism: Pseudomonas alcaliphila 34
13 reactions and 11 genes.

1. D-Fructose 1-Phosphate D-Glyceraldehyde-3-Phosphate-Lyase, EC 4.1.2.13
   D-Fructose 1-phosphate <=> Dihydroxyacetone phosphate + D-Glyceraldehyde  (cytosol)
   Genes: g.25866.CDS.3800

2. Rhamnulose-1-phosphate aldolase, EC 4.1.2.19
   L-Rhamnulose 1-phosphate <=> Dihydroxyacetone phosphate + (S)-lactaldehyde  (cytosol)
   Genes: g.25866.CDS.3960

3. Triokinase, EC 2.7.1.28
   ATP + D-Glyceraldehyde => ADP + Glyceraldehyde 3-phosphate + H+  (cytosol)
   Genes: g.25866.CDS.3273

4. Fucokinase, EC 2.7.1.52
   ATP + L-fucose => ADP + L-Fucose 1-phosphate + H+  (cytosol)
   Genes: g.25866.CDS.4401

5. mannitol-1-phosphate 5-dehydrogenase, EC 1.1.1.17
   D-Mannitol 1-phosphate + NAD+ <=> D-Fructose 6-phosphate + H+ + NADH  (cytosol)

6. D-Fructose-6-phosphate D-erythrose-4-phosphate-lyase
   D-Fructose 6-phosphate + phosphate => Acetyl phosphate + D-Erythrose 4-phosphate + H2O  (cytosol)
   Genes: g.25866.CDS.3960

7. Mannose-6-Phosphate Isomerase, EC 5.3.1.8
   D-Mannose 6-phosphate <=> D-Fructose 6-phosphate  (cytosol)
   Genes: g.25866.CDS.3916

8. Mannose-1-Phosphate Guanylyltransferase (GDP), EC 2.7.7.22
   GDP + H+ + D-Mannose 1-phosphate => GDP-alpha-D-mannose(2-) + phosphate  (cytosol)
   Genes: g.25866.CDS.3916 or g.25866.CDS.3916

9. GDP-D-mannose:NAD+ 6-oxidoreductase
   GDP-alpha-D-mannose(2-) + H2O + 2 NAD+ <=> GDP-D-mannuronate + 3 H+ + 2 NADH  (cytosol)
   Genes: (g.25866.CDS.3617 or g.25866.CDS.4394) or (g.25866.CDS.4394 or g.25866.CDS.3617)

10. D-mannitol dehydrogenase
   D-Mannitol + NAD+ <=> D-Fructose + H+ + NADH  (cytosol)
   Genes: g.25866.CDS.1733

11. Hexokinase (D-Fructose:ATP), EC 2.7.1.1, 2.7.1.4
   ATP + D-Fructose => ADP + D-Fructose 6-phosphate + H+  (cytosol)
   Genes: g.25866.CDS.1394

12. xylose isomerase, EC 5.3.1.5
   D-glucose <=> D-Fructose  (cytosol)
   Genes: g.25866.CDS.462

13. Phosphomannomutase, EC 5.4.2.8
   D-Mannose 1-phosphate <=> D-Mannose 6-phosphate  (cytosol)
   Genes: g.25866.CDS.1421

Genes: g.25866.CDS.3617, g.25866.CDS.4394, g.25866.CDS.3960, g.25866.CDS.3800, g.25866.CDS.4401, g.25866.CDS.1394, g.25866.CDS.3916, g.25866.CDS.1733, g.25866.CDS.1421, g.25866.CDS.3273, g.25866.CDS.462